Oscillatoria-nigro-viridis (paromita98/RECONSTRUCTION-OF-GENOME-SCALE-METABOLIC-MODEL): anandamide lipoxygenation
Organism: an organism or community that the file does not name
6 reactions and 2 genes.

1. Arachidonate:oxygen 15-oxidoreductase (rxn01164_c0), EC 1.13.11.33
   O2 + Arachidonate → 15(S)-HPETE  (cytosol)
   Genes: NC_019729_1_5997740_5999464

2. Arachidonate:oxygen 5-oxidoreductase (rxn01166_c0), EC 1.13.11.34
   O2 + Arachidonate → 5(S)-HPETE  (cytosol)
   Genes: NC_019729_1_5997995_5999464

3. arachidonate:oxygen 5-oxidoreductase (rxn02193_c0), EC 1.13.11.34
   5(S)-HPETE → H2O + LTA4  (cytosol)
   Genes: NC_019729_1_5997995_5999464

4. arachidonate:oxygen 12-oxidoreductase (rxn01167_c0), EC 1.13.11.31
   O2 + Arachidonate → 12(S)-HPETE  (cytosol)

5. Linoleate:oxygen 13-oxidoreductase (rxn02590_c0), EC 1.13.11.12
   O2 + Linoleate → 13(S)-HPODE  (cytosol)
   Genes: NC_019729_1_5997740_5999464

6. Arachidonate 5-lipoxygenase (rxn12169_c0), EC 1.13.11.34
   O2 + Arachidonate → H2O + LTA4  (cytosol)
   Genes: NC_019729_1_5997995_5999464